Gut microbiome atlas model msp_0474: Cysteine and methionine metabolism
Organism: Dakarella massiliensis (metagenomic species pangenome msp_0474)
21 reactions.
The model file names no subsystems; reactions are grouped by the subsystem or pathway that their identifiers have in BiGG, VMH, KEGG or MetaCyc, so a group may be only a fragment of its pathway.

- Acetyl-CoA + L-Serine → CoA + O-Acetyl-L-serine in the cytosol. serine O-acetyltransferase (EC 2.3.1.30), no gene assigned.
- H2S + O-Acetyl-L-serine → Acetate + H+ + L-Cysteine in the cytosol. O3-Acetyl-L-serine acetate-lyase (adding hydrogen sulfide) (EC 2.5.1.47, 2.5.1.65, 4.2.99.8), no gene assigned.
- H2O + L-Cysteine → NH3 + Pyruvate + H2S in the cytosol. L-Cysteine L-homocysteine-lyase (deaminating) (EC 4.1.99.1, 4.4.1.1, 4.4.1.8), no gene assigned.
- H2O + L-Cystine ⇌ NH3 + Pyruvate + Thiocysteine in the cytosol. L-Cystine Lysteine-lyase (deaminating) (EC 4.4.1.1, 4.4.1.8), no gene assigned.
- 3-Sulfolactate ⇌ Pyruvate + Sulfite in the cytosol. 3-sulfolactate bisulfite-lyase (EC 4.4.1.24), no gene assigned.
- Sulfite + Mercaptopyruvate → Pyruvate + H+ + H2S2O3 in the cytosol. 3-Mercaptopyruvate:cyanide sulfurtransferase (EC 2.8.1.2), no gene assigned.
- H2S2O3 + O-Acetyl-L-homoserine + trdrd → Acetate + Sulfite + Homocysteine + trdox in the cytosol. O-Acetyl-L-homoserine acetate-lyase (adding methanethiol) (EC 2.5.1.49), no gene assigned.
- Adenosine + Homocysteine → H2O + S-Adenosyl-homocysteine in the cytosol. S-Adenosyl-L-homocysteine hydrolase (EC 3.3.1.1), no gene assigned.
- H2O + S-Adenosyl-homocysteine ⇌ Adenine + S-Ribosylhomocysteine in the cytosol. S-Adenosyl-L-homocysteine homocysteinylribohydrolase (EC 3.2.2.9), no gene assigned.
- Phosphate + H+ + 5-Methylthioadenosine ⇌ Adenine + methylthioribose-1-phosphate in the cytosol. 5'-Methylthioadenosine:orthophosphate (EC 2.4.2.28), no gene assigned.
- methylthioribose-1-phosphate ⇌ methylthioribulose-1-phosphate in the cytosol. 5-Methylthio-5-deoxy-D-ribose-1-phosphate ketol-isomerase (EC 5.3.1.23), no gene assigned.
- methylthioribulose-1-phosphate → H2O + 2,3-diketo5-methylthio-1-phosphopentane in the cytosol. S-Methyl-5-thio-D-ribulose-1-phosphate hydro-lyase (EC 4.2.1.109), no gene assigned.
- S-Adenosyl-L-methionine + Homocysteine → S-Adenosyl-homocysteine + L-Methionine + H+ in the cytosol. S-Adenosyl-L-methionine:L-homocysteine S-methyltransferase (EC 2.1.1.10), no gene assigned.
- H2O + ATP + L-Methionine ⇌ Phosphate + PPi + S-Adenosyl-L-methionine in the cytosol. ATP:L-methione S-adenosyltransferase (EC 2.5.1.6), no gene assigned.
- S-Adenosyl-L-methionine + DNA cytosine → S-Adenosyl-homocysteine + H+ + DNA 5-methylcytosine in the cytosol. S-Adenosyl-L-methionine:DNA (cytosine-5-)-methyltransferase (EC 2.1.1.37), no gene assigned.
- L-Glutamate + 4-methylthio 2-oxobutyrate ⇌ 2-Oxoglutarate + L-Methionine in the cytosol. 2-keto-4-methylthiobutyrate transamination (EC 2.6.1.5, 2.6.1.57), no gene assigned.
- 5-Methyltetrahydropteroyltri-L-glutamate + Homocysteine → L-Methionine + Tetrahydropteroyltri-L-glutamate in the cytosol. 5-Methyltetrahydropteroyltri-L-glutamate:L-homocysteine (EC 2.1.1.14), no gene assigned.
- H2S + O-Acetyl-L-homoserine → Acetate + H+ + Homocysteine in the cytosol. O-Acetyl-L-homoserine acetate-lyase (adding methanethiol) (EC 2.5.1.49, 4.2.99.8, 4.2.99.10), no gene assigned.
- L-Serine ⇌ H2O + Dehydroalanine in the cytosol. L-Serine hydro-lyase (deaminating) (EC 4.3.1.17), no gene assigned.
- H2O + D-Cysteine → NH3 + Pyruvate + H2S in the cytosol. D-Cysteine sulfide-lyase (deaminating) (EC 4.4.1.15), no gene assigned.
- H2O + L-Cysteate → NH3 + Pyruvate + Sulfite in the cytosol. L-cysteate bisulfite-lyase (deaminating) (EC 4.4.1.25), no gene assigned.